Tyrosine metabolism in Streptococcus sobrinus
Subsystem of 1310.8 (emmamglass/PATHGENN), a genome-scale metabolic model of Streptococcus sobrinus. It holds 3 reactions and 6 genes.
The model file names no subsystems; reactions are grouped by the subsystem or pathway that their identifiers have in BiGG, VMH, KEGG or MetaCyc, so a group may be only a fragment of its pathway.
Gene identifiers with a prefix, such as esi:Exig_1536, appear to be sequence matches in KEGG and can belong to other species.

1. 3,4-Dihydroxyphenylglycolaldehyde Reductase, EC 1.1.1.1
   3,4-Dihydroxymandelaldehyde + NADH + H+ ⇌ 3,4-Dihydroxyphenylethyleneglycol + NAD  (cytosol)
   Genes: esi:Exig_1536 or ssob:DK181_09385 or smu:SMU_1867c or lpt:zj316_0295 or sca:SCA_2269

2. 3-Fumarylpyruvate Fumarylhydrolase, EC 3.7.1.-, 3.7.1.20, 3.7.1.5
   3-Fumarylpyruvate + H2O → Fumarate + Pyruvate + H+  (cytosol)
   Genes: blut:EW640_13100

3. 4-Hydroxyphenylpyruvate:oxygen oxidoreductase (decarboxylating), EC 1.2.3.13
   2 p-hydroxyphenylpyruvate + O2 → 2 4-Hydroxyphenylacetate + 2 CO2  (cytosol)

Genes: esi:Exig_1536, ssob:DK181_09385, smu:SMU_1867c, lpt:zj316_0295, sca:SCA_2269, blut:EW640_13100